Transport in an organism or community that the file does not name (part 35 of 78)
Subsystem of HepG2_ecModel_batch (SysBioChalmers/EnzymeConstrained_humanModels), a genome-scale metabolic model of an organism or community that the file does not name. It holds 16366 reactions and 2061 genes.
The model file names no subsystems; reactions are grouped by the subsystem or pathway that their identifiers have in BiGG, VMH, KEGG or MetaCyc, so a group may be only a fragment of its pathway.

reaction | equation | compartment | EC | gene rule | PMID
draw_prot_Q03426 | 42.4506 prot_pool [peroxisome] => prot_Q03426 [extracellular] | several | - | MVK [unknown_480] | -
draw_prot_Q04446 | 80.4731 prot_pool [peroxisome] => prot_Q04446 [extracellular] | several | - | GBE1 [unknown_481] | -
draw_prot_Q04760 | 20.7775 prot_pool [peroxisome] => prot_Q04760 [extracellular] | several | - | GLO1 [unknown_482] | -
HMR_3853No1: (No1) | pmet_HMR_3853 [cytosol] + 2.45821e-07 prot_Q04760 [extracellular] => (R)-S-lactoylglutathione [cytosol] | several | - | - | -
draw_prot_Q04771 | 57.1524 prot_pool [peroxisome] => prot_Q04771 [extracellular] | several | - | ACVR1 [unknown_483] | -
HMR_9577No101: (No101) | pmet_HMR_9577 [cytosol] + 2.80584e-05 prot_Q04771 [extracellular] => ADP [cytosol] + phosphoprotein [cytosol] | several | - | - | -
draw_prot_Q04828 | 36.788 prot_pool [peroxisome] => prot_Q04828 [extracellular] | several | - | AKR1C1 | -
HMR_9804No11: (No11) | pmet_HMR_9804 [mitochondria] + 0.000182749 prot_Q04828 [extracellular] => H+ [mitochondria] + NADPH [mitochondria] + 3-oxopropionyl-CoA [mitochondria] | several | - | - | -
HMR_1098No11: (No11) | 0.000182749 prot_Q04828 [extracellular] + pmet_HMR_1098 [cytosol] => 15-oxo-lipoxin A4 [cytosol] + H+ [cytosol] + NADPH [cytosol] | several | - | - | -
HMR_2003No2: (No2) | 0.000182749 prot_Q04828 [extracellular] + pmet_HMR_2003 [cytosol] => 5alpha-pregnane-3,20-dione [cytosol] + H+ [cytosol] + NADPH [cytosol] | several | - | - | -
HMR_2016No2: (No2) | 0.000474834 prot_Q04828 [extracellular] + pmet_HMR_2016 [cytosol] => androsterone [cytosol] + NAD+ [cytosol] | several | - | - | -
HMR_2017No2: (No2) | 0.000474834 prot_Q04828 [extracellular] + pmet_HMR_2017 [endoplasmic reticulum] => androsterone [endoplasmic reticulum] + NAD+ [endoplasmic reticulum] | several | - | - | -
HMR_2018No2: (No2) | 0.00019425 prot_Q04828 [extracellular] + pmet_HMR_2018 [cytosol] => androsterone [cytosol] + NADP+ [cytosol] | several | - | - | -
HMR_2019No2: (No2) | 0.00019425 prot_Q04828 [extracellular] + pmet_HMR_2019 [endoplasmic reticulum] => androsterone [endoplasmic reticulum] + NADP+ [endoplasmic reticulum] | several | - | - | -
HMR_1599No2: (No2) | 0.00019425 prot_Q04828 [extracellular] + pmet_HMR_1599 [cytosol] => 5beta-cholestan-3alpha,7alpha,12alpha-triol [cytosol] + NADP+ [cytosol] | several | - | - | -
HMR_1676No2: (No2) | 0.00019425 prot_Q04828 [extracellular] + pmet_HMR_1676 [cytosol] => 5beta-cholestane-3alpha,7alpha-diol [cytosol] + NADP+ [cytosol] | several | - | - | -
HMR_1813No11: (No11) | 0.00019425 prot_Q04828 [extracellular] + pmet_HMR_1813 [endoplasmic reticulum] => 5beta-cholestane-3alpha,7alpha,12alpha,24s,25-pentol [endoplasmic reticulum] + NADP+ [endoplasmic reticulum] | several | - | - | -
HMR_7005No2: (No2) | 0.000182749 prot_Q04828 [extracellular] + pmet_HMR_7005 [cytosol] => H+ [cytosol] + NADPH [cytosol] + naphthalene-1,2-diol [cytosol] | several | - | - | -
HMR_7059No3: (No3) | 0.00019425 prot_Q04828 [extracellular] + pmet_HMR_7059 [cytosol] => 4-(methylnitrosamino)-1-(3-pyridyl)-1-butanol [cytosol] + NADP+ [cytosol] | several | - | - | -
HMR_9804_REVNo11: (reversible) (No11) | 0.00019425 prot_Q04828 [extracellular] + pmet_HMR_9804_REV [mitochondria] => 3-hydroxypropionyl-CoA [mitochondria] + NADP+ [mitochondria] | several | - | - | -
HMR_1098_REVNo11: (reversible) (No11) | 0.00019425 prot_Q04828 [extracellular] + pmet_HMR_1098_REV [cytosol] => 13,14-dihydro-15-oxo-lipoxin A4 [cytosol] + NADP+ [cytosol] | several | - | - | -
HMR_2003_REVNo2: (reversible) (No2) | 0.00019425 prot_Q04828 [extracellular] + pmet_HMR_2003_REV [cytosol] => 3alpha-hydroxy-5alpha-pregnan-20-one [cytosol] + NADP+ [cytosol] | several | - | - | -
HMR_1813_REVNo11: (reversible) (No11) | 0.000182749 prot_Q04828 [extracellular] + pmet_HMR_1813_REV [endoplasmic reticulum] => 3alpha,7alpha,12alpha,25-tetrahydroxy-5beta-cholestane-24-one [endoplasmic reticulum] + H+ [endoplasmic reticulum] + NADPH [endoplasmic reticulum] | several | - | - | -
draw_prot_Q05209 | 88.1056 prot_pool [peroxisome] => prot_Q05209 [extracellular] | several | - | PTPN12 | -
HMR_7618No26: (No26) | pmet_HMR_7618 [cytosol] + 1.07666e-06 prot_Q05209 [extracellular] => L-tyrosine [cytosol] + Pi [cytosol] | several | - | - | -
draw_prot_Q05397 | 119.232 prot_pool [peroxisome] => prot_Q05397 [extracellular] | several | - | PTK2 [unknown_484] | -
HMR_7617No49: (No49) | pmet_HMR_7617 [cytosol] + 5.05051e-06 prot_Q05397 [extracellular] => tyrosine-phosphate [cytosol] + ADP [cytosol] | several | - | - | -
draw_prot_Q05513 | 67.6594 prot_pool [peroxisome] => prot_Q05513 [extracellular] | several | - | PRKCZ | -
HMR_9577No23: (No23) | pmet_HMR_9577 [cytosol] + 2.80584e-05 prot_Q05513 [extracellular] => ADP [cytosol] + phosphoprotein [cytosol] | several | - | - | -
draw_prot_Q05639 | 50.4696 prot_pool [peroxisome] => prot_Q05639 [extracellular] | several | - | EEF1A2 | -
draw_prot_Q05655 | 77.5041 prot_pool [peroxisome] => prot_Q05655 [extracellular] | several | - | PRKCD [unknown_485] | -
HMR_9577No204: (No204) | pmet_HMR_9577 [cytosol] + 5.05051e-06 prot_Q05655 [extracellular] => ADP [cytosol] + phosphoprotein [cytosol] | several | - | - | -
draw_prot_Q05932 | 64.6087 prot_pool [peroxisome] => prot_Q05932 [extracellular] | several | - | FPGS | -
draw_prot_Q05D32 | 52.9982 prot_pool [peroxisome] => prot_Q05D32 [extracellular] | several | - | CTDSPL2 [unknown_486] | -
HMR_6545No9: (No9) | pmet_HMR_6545 [cytosol] + 2.86074e-07 prot_Q05D32 [extracellular] => 1-phosphatidyl-1D-myo-inositol-3-phosphate [cytosol] + Pi [cytosol] | several | - | - | -
HMR_6547No9: (No9) | 2.86074e-07 prot_Q05D32 [extracellular] + pmet_HMR_6547 [cytosol] => PI pool [cytosol] + Pi [cytosol] | several | - | - | -
HMR_6557No9: (No9) | 2.86074e-07 prot_Q05D32 [extracellular] + pmet_HMR_6557 [cytosol] => 1-phosphatidyl-1D-myo-inositol-3,4-bisphosphate [cytosol] + Pi [cytosol] | several | - | - | -
HMR_6591No9: (No9) | 2.86074e-07 prot_Q05D32 [extracellular] + pmet_HMR_6591 [cytosol] => 1-phosphatidyl-1D-myo-inositol-5-phosphate [cytosol] + Pi [cytosol] | several | - | - | -
draw_prot_Q06055 | 14.6371 prot_pool [peroxisome] => prot_Q06055 [extracellular] | several | - | ATP5G2 | -
HMR_6916No71: (No71) | pmet_HMR_6916 [mitochondria] + 1.16713e-06 prot_Q06055 [extracellular] => ATP [mitochondria] + 4 H+ [mitochondria] + H2O [mitochondria] | several | - | - | -
draw_prot_Q06124 | 68.4355 prot_pool [peroxisome] => prot_Q06124 [extracellular] | several | - | PTPN11 | -
HMR_7618No53: (No53) | pmet_HMR_7618 [cytosol] + 1.07666e-06 prot_Q06124 [extracellular] => L-tyrosine [cytosol] + Pi [cytosol] | several | - | - | -
draw_prot_Q06136 | 36.1868 prot_pool [peroxisome] => prot_Q06136 [extracellular] | several | - | KDSR [unknown_487] | -
draw_prot_Q06203 | 57.3983 prot_pool [peroxisome] => prot_Q06203 [extracellular] | several | - | PPAT [unknown_488] | -
draw_prot_Q06210 | 78.8056 prot_pool [peroxisome] => prot_Q06210 [extracellular] | several | - | GFPT1 | -
draw_prot_Q06278 | 147.917 prot_pool [peroxisome] => prot_Q06278 [extracellular] | several | - | AOX1 | -
HMR_3759No4: (No4) | pmet_HMR_3759 [mitochondria] + 9.25926e-06 prot_Q06278 [extracellular] => H+ [mitochondria] + methylmalonate [mitochondria] + NADH [mitochondria] | several | - | - | -
HMR_3790No1: (No1) | 2-methyl-3-oxopropanoate [cytosol] + H2O [cytosol] + O2 [cytosol] + 9.25926e-06 prot_Q06278 [extracellular] => H2O2 [cytosol] + methylmalonate [cytosol] | several | - | - | -
HMR_8102No1: (No1) | H2O [cytosol] + O2 [cytosol] + pyridoxal [cytosol] + 9.25926e-06 prot_Q06278 [extracellular] => 4-pyridoxate [cytosol] + H2O2 [cytosol] | several | - | - | -
draw_prot_Q06418 | 96.9047 prot_pool [peroxisome] => prot_Q06418 [extracellular] | several | - | TYRO3 | -
HMR_7617No13: (No13) | pmet_HMR_7617 [cytosol] + 5.05051e-06 prot_Q06418 [extracellular] => tyrosine-phosphate [cytosol] + ADP [cytosol] | several | - | - | -
draw_prot_Q06520 | 33.7794 prot_pool [peroxisome] => prot_Q06520 [extracellular] | several | - | SULT2A1 [unknown_489] | -
HMR_0025No2: (No2) | 0.0103811 prot_Q06520 [extracellular] + pmet_HMR_0025 [nucleus] => activation-ppara [cytosol] | several | - | - | -
HMR_0030No6: (No6) | 0.0103811 prot_Q06520 [extracellular] + pmet_HMR_0030 [cytosol] => activation-ppara [nucleus] | several | - | - | -
draw_prot_Q06830 | 22.1101 prot_pool [peroxisome] => prot_Q06830 [extracellular] | several | - | PRDX1 | -
HMR_4116No2: (No2) | pmet_HMR_4116 [cytosol] + 2.90259e-07 prot_Q06830 [extracellular] => GSSG [cytosol] + 2 H2O [cytosol] | several | - | - | -
HMR_4121No2: (No2) | 2.90259e-07 prot_Q06830 [extracellular] + pmet_HMR_4121 [mitochondria] => GSSG [mitochondria] + 2 H2O [mitochondria] | several | - | - | -
draw_prot_Q07002 | 54.1796 prot_pool [peroxisome] => prot_Q07002 [extracellular] | several | - | CDK18 [unknown_490] | -
HMR_9577No107: (No107) | pmet_HMR_9577 [cytosol] + 0.000992063 prot_Q07002 [extracellular] => ADP [cytosol] + phosphoprotein [cytosol] | several | - | - | -
draw_prot_Q07326 | 24.8893 prot_pool [peroxisome] => prot_Q07326 [extracellular] | several | - | PIGF [unknown_491] | -
HMR_8393No1: (No1) | pmet_HMR_8393 [endoplasmic reticulum] + 2.89352e-08 prot_Q07326 [extracellular] => 1,2-diacylglycerol-LD-PE pool [endoplasmic reticulum] + em3gacpail heparan sulfate [endoplasmic reticulum] | several | - | - | -
HMR_8395No1: (No1) | 2.89352e-08 prot_Q07326 [extracellular] + pmet_HMR_8395 [endoplasmic reticulum] => 1,2-diacylglycerol-LD-PE pool [endoplasmic reticulum] + emem2gacpail heparan sulfate [endoplasmic reticulum] | several | - | - | -
HMR_8396No1: (No1) | 2.89352e-08 prot_Q07326 [extracellular] + pmet_HMR_8396 [endoplasmic reticulum] => 1,2-diacylglycerol-LD-PE pool [endoplasmic reticulum] + em2emgacpail heparan sulfate [endoplasmic reticulum] | several | - | - | -
HMR_8398No1: (No1) | 2.89352e-08 prot_Q07326 [extracellular] + pmet_HMR_8398 [endoplasmic reticulum] => 1,2-diacylglycerol-LD-PE pool [endoplasmic reticulum] + gpi heparan sulfate [endoplasmic reticulum] | several | - | - | -
HMR_8401No1: (No1) | 2.89352e-08 prot_Q07326 [extracellular] + pmet_HMR_8401 [endoplasmic reticulum] => 1,2-diacylglycerol-LD-PE pool [endoplasmic reticulum] + mem2emgacpail heparan sulfate [endoplasmic reticulum] | several | - | - | -
draw_prot_Q07864 | 261.516 prot_pool [peroxisome] => prot_Q07864 [extracellular] | several | - | POLE | -
HMR_7160No22: (No22) | pmet_HMR_7160 [cytosol] + 0.00677507 prot_Q07864 [extracellular] => DNA [cytosol] + PPi [cytosol] | several | - | - | -
draw_prot_Q07912 | 114.568 prot_pool [peroxisome] => prot_Q07912 [extracellular] | several | - | TNK2 [unknown_492] | -
HMR_7617No5: (No5) | pmet_HMR_7617 [cytosol] + 5.05051e-06 prot_Q07912 [extracellular] => tyrosine-phosphate [cytosol] + ADP [cytosol] | several | - | - | -
draw_prot_Q07973 | 58.8747 prot_pool [peroxisome] => prot_Q07973 [extracellular] | several | - | CYP24A1 | -
HMR_2137No1: (No1) | calcidiol [cytosol] + H+ [cytosol] + NADPH [cytosol] + O2 [cytosol] + 0.0396825 prot_Q07973 [extracellular] => (24R)-24,25-dihydroxycalciol [cytosol] + H2O [cytosol] + NADP+ [cytosol] | several | - | - | -
HMR_2139No1: (No1) | (24R)-24,25-dihydroxycalciol [cytosol] + H+ [cytosol] + NADH [cytosol] + O2 [cytosol] + 0.0396825 prot_Q07973 [extracellular] => calcitetrol [cytosol] + H2O [cytosol] + NAD+ [cytosol] | several | - | - | -
HMR_2142No1: (No1) | calcitetrol [cytosol] + NADPH [cytosol] + O2 [cytosol] + 1.17702e-05 prot_Q9Y2Z9 [extracellular] => 24-oxo-1alpha,25-dihydroxyvitamin D3 [cytosol] + H+ [cytosol] + H2O [cytosol] + NADP+ [cytosol] | several | - | - | -
HMR_2144No1: (No1) | 24-oxo-1alpha,25-dihydroxyvitamin D3 [cytosol] + H+ [cytosol] + NADPH [cytosol] + O2 [cytosol] + 1.17702e-05 prot_Q9Y2Z9 [extracellular] => 24-oxo-1alpha,23,25-trihydroxyvitamin D3 [cytosol] + H2O [cytosol] + NADP+ [cytosol] | several | - | - | -
draw_prot_Q08209 | 58.6873 prot_pool [peroxisome] => prot_Q08209 [extracellular] | several | - | PPP3CA [unknown_493] | -
HMR_9578No33: (No33) | pmet_HMR_9578 [cytosol] + 1.63399e-06 prot_Q08209 [extracellular] => [protein] [cytosol] + Pi [cytosol] | several | - | - | -
draw_prot_Q08211 | 140.957 prot_pool [peroxisome] => prot_Q08211 [extracellular] | several | - | DHX9 [unknown_494] | -
HMR_6916No72: (No72) | pmet_HMR_6916 [mitochondria] + 1.25125e-05 prot_Q08211 [extracellular] => ATP [mitochondria] + 4 H+ [mitochondria] + H2O [mitochondria] | several | - | - | -
draw_prot_Q08345 | 101.127 prot_pool [peroxisome] => prot_Q08345 [extracellular] | several | - | DDR1 [unknown_495] | -
HMR_7617No59: (No59) | pmet_HMR_7617 [cytosol] + 5.05051e-06 prot_Q08345 [extracellular] => tyrosine-phosphate [cytosol] + ADP [cytosol] | several | - | - | -
draw_prot_Q08426 | 79.4942 prot_pool [peroxisome] => prot_Q08426 [extracellular] | several | - | EHHADH | -
HMR_2512No1: (No1) | 1.52877e-07 prot_Q08426 [extracellular] + pmet_HMR_2512 [peroxisome] => 3-keto-THA-CoA [peroxisome] + H+ [peroxisome] + NADH [peroxisome] | several | - | - | -
HMR_2410No1: (No1) | 1.52877e-07 prot_Q08426 [extracellular] + pmet_HMR_2410 [peroxisome] => 3-oxo-all-cis-6,9,12,15,18-tetracosapentaenoyl-CoA [peroxisome] + H+ [peroxisome] + NADH [peroxisome] | several | - | - | -
HMR_3462No1: (No1) | 1.52877e-07 prot_Q08426 [extracellular] + pmet_HMR_3462 [peroxisome] => trans-2-cis,cis,cis-8,11,14-eicosatetraenoyl-CoA [peroxisome] | several | - | - | -
HMR_3464No1: (No1) | 1.52877e-07 prot_Q08426 [extracellular] + pmet_HMR_3464 [peroxisome] => 3-oxo-dihomo-gamma-linolenoyl-CoA [peroxisome] + H+ [peroxisome] + NADH [peroxisome] | several | - | - | -
HMR_3468No1: (No1) | 1.52877e-07 prot_Q08426 [extracellular] + pmet_HMR_3468 [peroxisome] => 3-oxo-(6Z,9Z,12Z)-octadecatrienoyl-CoA [peroxisome] + H+ [peroxisome] + NADH [peroxisome] | several | - | - | -
HMR_3472No1: (No1) | 1.52877e-07 prot_Q08426 [extracellular] + pmet_HMR_3472 [peroxisome] => trans,cis,cis-2,7,10-hexadecatrienoyl-CoA [peroxisome] | several | - | - | -
HMR_1166No1: (No1) | 1.52877e-07 prot_Q08426 [extracellular] + pmet_HMR_1166 [peroxisome] => 3,5-dioxo-12(R)-hydroxy-eicosa-(8E,10E,14Z)-trienoyl-CoA [peroxisome] + H+ [peroxisome] + NADH [peroxisome] | several | - | - | -
HMR_1209No1: (No1) | 1.52877e-07 prot_Q08426 [extracellular] + pmet_HMR_1209 [peroxisome] => 3,5-dioxo-12(S)-hydroxy-eicosa-(8E,10E,14Z)-trienoyl-CoA [peroxisome] + H+ [peroxisome] + NADH [peroxisome] | several | - | - | -
HMR_1258No1: (No1) | 1.52877e-07 prot_Q08426 [extracellular] + pmet_HMR_1258 [peroxisome] => 18,20-dioxo-20-CoA-LTB4 [peroxisome] + H+ [peroxisome] + NADH [peroxisome] | several | - | - | -
HMR_1275No1: (No1) | 1.52877e-07 prot_Q08426 [extracellular] + pmet_HMR_1275 [peroxisome] => 3-oxo-5(S),12(R)-dihydroxy-eicosa-8-trans-6,14-cis-trienoyl-CoA [peroxisome] + H+ [peroxisome] + NADH [peroxisome] | several | - | - | -
HMR_1293No1: (No1) | 1.52877e-07 prot_Q08426 [extracellular] + pmet_HMR_1293 [peroxisome] => 20-COOH-18-oxo-LTE4-CoA [peroxisome] + H+ [peroxisome] + NADH [peroxisome] | several | - | - | -
HMR_1298No1: (No1) | 1.52877e-07 prot_Q08426 [extracellular] + pmet_HMR_1298 [peroxisome] => 18-COOH-(15E)-dinor-LTE4-CoA [peroxisome] | several | - | - | -
HMR_1300No1: (No1) | 1.52877e-07 prot_Q08426 [extracellular] + pmet_HMR_1300 [peroxisome] => 16,18-oxo-18-CoA-dinor-LTE4 [peroxisome] + H+ [peroxisome] + NADH [peroxisome] | several | - | - | -
HMR_3059No1: (No1) | 1.52877e-07 prot_Q08426 [extracellular] + pmet_HMR_3059 [peroxisome] => 3-oxohexacosanoyl-CoA [peroxisome] + H+ [peroxisome] + NADH [peroxisome] | several | - | - | -
HMR_3064No1: (No1) | 1.52877e-07 prot_Q08426 [extracellular] + pmet_HMR_3064 [peroxisome] => 3-oxotetracosanoyl-CoA [peroxisome] + H+ [peroxisome] + NADH [peroxisome] | several | - | - | -
HMR_3068No1: (No1) | 1.52877e-07 prot_Q08426 [extracellular] + pmet_HMR_3068 [peroxisome] => 3-oxodocosanoyl-CoA [peroxisome] + H+ [peroxisome] + NADH [peroxisome] | several | - | - | -
HMR_3072No1: (No1) | 1.52877e-07 prot_Q08426 [extracellular] + pmet_HMR_3072 [peroxisome] => 3-oxoeicosanoyl-CoA [peroxisome] + H+ [peroxisome] + NADH [peroxisome] | several | - | - | -
HMR_3076No1: (No1) | 1.52877e-07 prot_Q08426 [extracellular] + pmet_HMR_3076 [peroxisome] => 3-oxooctadecanoyl-CoA [peroxisome] + H+ [peroxisome] + NADH [peroxisome] | several | - | - | -
HMR_3080No1: (No1) | 1.52877e-07 prot_Q08426 [extracellular] + pmet_HMR_3080 [peroxisome] => 3-oxopalmitoyl-CoA [peroxisome] + H+ [peroxisome] + NADH [peroxisome] | several | - | - | -
HMR_3084No1: (No1) | 1.52877e-07 prot_Q08426 [extracellular] + pmet_HMR_3084 [peroxisome] => 3-oxotetradecanoyl-CoA [peroxisome] + H+ [peroxisome] + NADH [peroxisome] | several | - | - | -
HMR_3088No1: (No1) | 1.52877e-07 prot_Q08426 [extracellular] + pmet_HMR_3088 [peroxisome] => 3-oxododecanoyl-CoA [peroxisome] + H+ [peroxisome] + NADH [peroxisome] | several | - | - | -
HMR_3092No1: (No1) | 1.52877e-07 prot_Q08426 [extracellular] + pmet_HMR_3092 [peroxisome] => 3-oxodecanoyl-CoA [peroxisome] + H+ [peroxisome] + NADH [peroxisome] | several | - | - | -
HMR_3096No1: (No1) | 1.52877e-07 prot_Q08426 [extracellular] + pmet_HMR_3096 [peroxisome] => 3-oxooctanoyl-CoA [peroxisome] + H+ [peroxisome] + NADH [peroxisome] | several | - | - | -
HMR_3100No1: (No1) | 1.52877e-07 prot_Q08426 [extracellular] + pmet_HMR_3100 [peroxisome] => 3-oxohexanoyl-CoA [peroxisome] + H+ [peroxisome] + NADH [peroxisome] | several | - | - | -
HMR_3104No1: (No1) | 1.52877e-07 prot_Q08426 [extracellular] + pmet_HMR_3104 [peroxisome] => acetoacetyl-CoA [peroxisome] + H+ [peroxisome] + NADH [peroxisome] | several | - | - | -
HMR_3328No1: (No1) | 1.52877e-07 prot_Q08426 [extracellular] + pmet_HMR_3328 [peroxisome] => 3-oxo-hexacosenoyl-CoA [peroxisome] + H+ [peroxisome] + NADH [peroxisome] | several | - | - | -
HMR_3332No1: (No1) | 1.52877e-07 prot_Q08426 [extracellular] + pmet_HMR_3332 [peroxisome] => 3-oxo-cis-15-tetracosaenoyl-CoA [peroxisome] + H+ [peroxisome] + NADH [peroxisome] | several | - | - | -
HMR_3336No1: (No1) | 1.52877e-07 prot_Q08426 [extracellular] + pmet_HMR_3336 [peroxisome] => 3-oxo-13cis-docosenoyl-CoA [peroxisome] + H+ [peroxisome] + NADH [peroxisome] | several | - | - | -
HMR_3340No1: (No1) | 1.52877e-07 prot_Q08426 [extracellular] + pmet_HMR_3340 [peroxisome] => 3-oxo-11-cis-eicosenoyl-CoA [peroxisome] + H+ [peroxisome] + NADH [peroxisome] | several | - | - | -
HMR_3344No1: (No1) | 1.52877e-07 prot_Q08426 [extracellular] + pmet_HMR_3344 [peroxisome] => 3-oxooleoyl-CoA [peroxisome] + H+ [peroxisome] + NADH [peroxisome] | several | - | - | -
HMR_3348No1: (No1) | 1.52877e-07 prot_Q08426 [extracellular] + pmet_HMR_3348 [peroxisome] => 3-oxo-7-hexadecenoyl-CoA [peroxisome] + H+ [peroxisome] + NADH [peroxisome] | several | - | - | -
HMR_3352No1: (No1) | 1.52877e-07 prot_Q08426 [extracellular] + pmet_HMR_3352 [peroxisome] => 3-oxomyrist-5-enoyl-CoA [peroxisome] + H+ [peroxisome] + NADH [peroxisome] | several | - | - | -
HMR_3355No1: (No1) | 1.52877e-07 prot_Q08426 [extracellular] + pmet_HMR_3355 [peroxisome] => (3Z)-dodecenoyl-CoA [peroxisome] | several | - | - | -
HMR_3367No1: (No1) | 1.52877e-07 prot_Q08426 [extracellular] + pmet_HMR_3367 [peroxisome] => 3-oxopalmitoleoyl-CoA [peroxisome] + H+ [peroxisome] + NADH [peroxisome] | several | - | - | -
HMR_3372No1: (No1) | 1.52877e-07 prot_Q08426 [extracellular] + pmet_HMR_3372 [peroxisome] => 3-oxomyrist-7-enoyl-CoA [peroxisome] + H+ [peroxisome] + NADH [peroxisome] | several | - | - | -
HMR_3375No1: (No1) | 1.52877e-07 prot_Q08426 [extracellular] + pmet_HMR_3375 [peroxisome] => (5Z)-dodecenoyl-CoA [peroxisome] | several | - | - | -
HMR_3503No1: (No1) | 1.52877e-07 prot_Q08426 [extracellular] + pmet_HMR_3503 [peroxisome] => 3-ketopristanoyl-CoA [peroxisome] + H+ [peroxisome] + NADH [peroxisome] | several | - | - | -
HMR_3509No1: (No1) | 1.52877e-07 prot_Q08426 [extracellular] + pmet_HMR_3509 [peroxisome] => 3-oxo-(4R,8R,12R)-trimethyl-tridecanoyl-CoA [peroxisome] + H+ [peroxisome] + NADH [peroxisome] | several | - | - | -
HMR_3514No1: (No1) | 1.52877e-07 prot_Q08426 [extracellular] + pmet_HMR_3514 [peroxisome] => 3-oxo-(2S,6R,10R)-trimethyl-hendecanoyl-CoA [peroxisome] + H+ [peroxisome] + NADH [peroxisome] | several | - | - | -
HMR_3304No1: (No1) | 1.52877e-07 prot_Q08426 [extracellular] + pmet_HMR_3304 [peroxisome] => 3-oxolinoleoyl-CoA [peroxisome] + H+ [peroxisome] + NADH [peroxisome] | several | - | - | -
HMR_3309No1: (No1) | 1.52877e-07 prot_Q08426 [extracellular] + pmet_HMR_3309 [peroxisome] => 3-oxo-cis,cis-7,10-hexadecadienoyl-CoA [peroxisome] + H+ [peroxisome] + NADH [peroxisome] | several | - | - | -
HMR_3314No1: (No1) | 1.52877e-07 prot_Q08426 [extracellular] + pmet_HMR_3314 [peroxisome] => 3-oxo-cis,cis-5,8-tetradecadienoyl-CoA [peroxisome] + H+ [peroxisome] + NADH [peroxisome] | several | - | - | -
HMR_3316No1: (No1) | 1.52877e-07 prot_Q08426 [extracellular] + pmet_HMR_3316 [peroxisome] => H2O2 [peroxisome] + trans,cis-lauro-2,6-dienoyl-CoA [peroxisome] | several | - | - | -
HMR_3319No1: (No1) | 1.52877e-07 prot_Q08426 [extracellular] + pmet_HMR_3319 [peroxisome] => 3-oxolaur-6-cis-enoyl-CoA [peroxisome] + H+ [peroxisome] + NADH [peroxisome] | several | - | - | -
HMR_3323No1: (No1) | 1.52877e-07 prot_Q08426 [extracellular] + pmet_HMR_3323 [peroxisome] => trans-3-decenoyl-CoA [peroxisome] | several | - | - | -
HMR_3358No1: (No1) | 1.52877e-07 prot_Q08426 [extracellular] + pmet_HMR_3358 [peroxisome] => 3-oxo-13-cis-eicosenoyl-CoA [peroxisome] + H+ [peroxisome] + NADH [peroxisome] | several | - | - | -
HMR_3361No1: (No1) | H2O [peroxisome] + trans,cis-octadeca-2,11-dienoyl-CoA [peroxisome] + 1.52877e-07 prot_Q08426 [extracellular] => (S)-3-hydroxy-11-cis-octadecenoyl-CoA [peroxisome] | several | - | - | -
HMR_3362No1: (No1) | 1.52877e-07 prot_Q08426 [extracellular] + pmet_HMR_3362 [peroxisome] => 3-oxo-11-cis-octadecenoyl-CoA [peroxisome] + H+ [peroxisome] + NADH [peroxisome] | several | - | - | -
HMR_0030No10: (No10) | 1.52877e-07 prot_Q08426 [extracellular] + pmet_HMR_0030 [cytosol] => activation-ppara [nucleus] | several | - | - | -
HMR_1646No1: (No1) | 1.52877e-07 prot_Q08426 [extracellular] + pmet_HMR_1646 [peroxisome] => 3alpha,7alpha,12alpha-trihydroxy-5beta-24-oxocholestanoyl-CoA [peroxisome] + H+ [peroxisome] + NADH [peroxisome] | several | - | - | -
draw_prot_Q08477 | 59.8464 prot_pool [peroxisome] => prot_Q08477 [extracellular] | several | - | CYP4F3 [unknown_496] | -
HMR_2553No3: (No3) | pmet_HMR_2553 [cytosol] + 9.10747e-06 prot_Q08477 [extracellular] => 20-hydroxy-LTB5 [cytosol] + H2O [cytosol] + NADP+ [cytosol] | several | - | - | -
HMR_2555No3: (No3) | 9.10747e-06 prot_Q08477 [extracellular] + pmet_HMR_2555 [endoplasmic reticulum] => 20-hydroxy-LTB5 [endoplasmic reticulum] + H2O [endoplasmic reticulum] + NADP+ [endoplasmic reticulum] | several | - | - | -
HMR_0969No3: (No3) | 9.10747e-06 prot_Q08477 [extracellular] + pmet_HMR_0969 [cytosol] => 20-hydroxy-5S-HETE [cytosol] + H2O [cytosol] + NADP+ [cytosol] | several | - | - | -
HMR_0981No3: (No3) | 9.10747e-06 prot_Q08477 [extracellular] + pmet_HMR_0981 [cytosol] => 5,12,20-TriHETE [cytosol] + H2O [cytosol] + NADP+ [cytosol] | several | - | - | -
HMR_1059No3: (No3) | 9.10747e-06 prot_Q08477 [extracellular] + pmet_HMR_1059 [cytosol] => 20-OH-hepoxilin A3 [cytosol] + H2O [cytosol] + NADP+ [cytosol] | several | - | - | -
HMR_1061No3: (No3) | 9.10747e-06 prot_Q08477 [extracellular] + pmet_HMR_1061 [endoplasmic reticulum] => 20-OH-hepoxilin A3 [endoplasmic reticulum] + H2O [endoplasmic reticulum] + NADP+ [endoplasmic reticulum] | several | - | - | -
HMR_1071No3: (No3) | 9.10747e-06 prot_Q08477 [extracellular] + pmet_HMR_1071 [cytosol] => 12,20-diHETE [cytosol] + H2O [cytosol] + NADP+ [cytosol] | several | - | - | -
HMR_1072No3: (No3) | 9.10747e-06 prot_Q08477 [extracellular] + pmet_HMR_1072 [endoplasmic reticulum] => 12,20-diHETE [endoplasmic reticulum] + H2O [endoplasmic reticulum] + NADP+ [endoplasmic reticulum] | several | - | - | -
HMR_1107No3: (No3) | 9.10747e-06 prot_Q08477 [extracellular] + pmet_HMR_1107 [cytosol] => 12-oxo-20-hydroxy-LTB4 [cytosol] + H2O [cytosol] + NADP+ [cytosol] | several | - | - | -
HMR_1108No3: (No3) | 9.10747e-06 prot_Q08477 [extracellular] + pmet_HMR_1108 [endoplasmic reticulum] => 12-oxo-20-hydroxy-LTB4 [endoplasmic reticulum] + H2O [endoplasmic reticulum] + NADP+ [endoplasmic reticulum] | several | - | - | -
HMR_1109No3: (No3) | 9.10747e-06 prot_Q08477 [extracellular] + pmet_HMR_1109 [cytosol] => 12-oxo-20-dihydroxy-LTB4 [cytosol] + H2O [cytosol] + NADP+ [cytosol] | several | - | - | -
HMR_1110No3: (No3) | 9.10747e-06 prot_Q08477 [extracellular] + pmet_HMR_1110 [endoplasmic reticulum] => 12-oxo-20-dihydroxy-LTB4 [endoplasmic reticulum] + H2O [endoplasmic reticulum] + NADP+ [endoplasmic reticulum] | several | - | - | -
HMR_1111No3: (No3) | 9.10747e-06 prot_Q08477 [extracellular] + pmet_HMR_1111 [cytosol] => 12-oxo-20-trihydroxy-LTB4 [cytosol] + H2O [cytosol] + NADP+ [cytosol] | several | - | - | -
HMR_1112No3: (No3) | 9.10747e-06 prot_Q08477 [extracellular] + pmet_HMR_1112 [endoplasmic reticulum] => 12-oxo-20-trihydroxy-LTB4 [endoplasmic reticulum] + H2O [endoplasmic reticulum] + NADP+ [endoplasmic reticulum] | several | - | - | -
HMR_1126No3: (No3) | 9.10747e-06 prot_Q08477 [extracellular] + pmet_HMR_1126 [cytosol] => 20-OH-LTB4 [cytosol] + H2O [cytosol] + NADP+ [cytosol] | several | - | - | -
HMR_1127No3: (No3) | 9.10747e-06 prot_Q08477 [extracellular] + pmet_HMR_1127 [mitochondria] => 20-OH-LTB4 [mitochondria] + H2O [mitochondria] + NADP+ [mitochondria] | several | - | - | -
HMR_1128No3: (No3) | 9.10747e-06 prot_Q08477 [extracellular] + pmet_HMR_1128 [endoplasmic reticulum] => 20-OH-LTB4 [endoplasmic reticulum] + H2O [endoplasmic reticulum] + NADP+ [endoplasmic reticulum] | several | - | - | -
HMR_1137No3: (No3) | 9.10747e-06 prot_Q08477 [extracellular] + pmet_HMR_1137 [cytosol] => 20-dihydroxy-LTB4 [cytosol] + H2O [cytosol] + NADP+ [cytosol] | several | - | - | -
HMR_1138No3: (No3) | 9.10747e-06 prot_Q08477 [extracellular] + pmet_HMR_1138 [endoplasmic reticulum] => 20-dihydroxy-LTB4 [endoplasmic reticulum] + H2O [endoplasmic reticulum] + NADP+ [endoplasmic reticulum] | several | - | - | -
HMR_1139No3: (No3) | 9.10747e-06 prot_Q08477 [extracellular] + pmet_HMR_1139 [cytosol] => 20-trihydroxy-LTB4 [cytosol] + H2O [cytosol] + NADP+ [cytosol] | several | - | - | -
HMR_1140No3: (No3) | 9.10747e-06 prot_Q08477 [extracellular] + pmet_HMR_1140 [endoplasmic reticulum] => 20-trihydroxy-LTB4 [endoplasmic reticulum] + H2O [endoplasmic reticulum] + NADP+ [endoplasmic reticulum] | several | - | - | -
HMR_1234No3: (No3) | 9.10747e-06 prot_Q08477 [extracellular] + pmet_HMR_1234 [cytosol] => 20-OH-10,11-dihydro-LTB4 [cytosol] + H2O [cytosol] + NADP+ [cytosol] | several | - | - | -
HMR_1235No3: (No3) | 9.10747e-06 prot_Q08477 [extracellular] + pmet_HMR_1235 [endoplasmic reticulum] => 20-OH-10,11-dihydro-LTB4 [endoplasmic reticulum] + H2O [endoplasmic reticulum] + NADP+ [endoplasmic reticulum] | several | - | - | -
HMR_1236No3: (No3) | 9.10747e-06 prot_Q08477 [extracellular] + pmet_HMR_1236 [cytosol] => 10,11-dihydro-20-dihydroxy-LTB4 [cytosol] + H2O [cytosol] + NADP+ [cytosol] | several | - | - | -
HMR_1237No3: (No3) | 9.10747e-06 prot_Q08477 [extracellular] + pmet_HMR_1237 [endoplasmic reticulum] => 10,11-dihydro-20-dihydroxy-LTB4 [endoplasmic reticulum] + H2O [endoplasmic reticulum] + NADP+ [endoplasmic reticulum] | several | - | - | -
HMR_1238No3: (No3) | 9.10747e-06 prot_Q08477 [extracellular] + pmet_HMR_1238 [cytosol] => 10,11-dihydro-20-trihydroxy-LTB4 [cytosol] + H2O [cytosol] + NADP+ [cytosol] | several | - | - | -
HMR_1239No3: (No3) | 9.10747e-06 prot_Q08477 [extracellular] + pmet_HMR_1239 [endoplasmic reticulum] => 10,11-dihydro-20-trihydroxy-LTB4 [endoplasmic reticulum] + H2O [endoplasmic reticulum] + NADP+ [endoplasmic reticulum] | several | - | - | -
HMR_6426No3: (No3) | 9.10747e-06 prot_Q08477 [extracellular] + pmet_HMR_6426 [cytosol] => 13-hydroxy-alpha-tocotrienol [cytosol] + H2O [cytosol] + NADP+ [cytosol] | several | - | - | -
HMR_6427No3: (No3) | 9.10747e-06 prot_Q08477 [extracellular] + pmet_HMR_6427 [endoplasmic reticulum] => 13-hydroxy-alpha-tocotrienol [endoplasmic reticulum] + H2O [endoplasmic reticulum] + NADP+ [endoplasmic reticulum] | several | - | - | -
HMR_6428No3: (No3) | 9.10747e-06 prot_Q08477 [extracellular] + pmet_HMR_6428 [cytosol] => 13-carboxy-alpha-tocotrienol [cytosol] + H+ [cytosol] + H2O [cytosol] + NADP+ [cytosol] | several | - | - | -
HMR_6429No3: (No3) | 9.10747e-06 prot_Q08477 [extracellular] + pmet_HMR_6429 [endoplasmic reticulum] => 13-carboxy-alpha-tocotrienol [endoplasmic reticulum] + H+ [endoplasmic reticulum] + H2O [endoplasmic reticulum] + NADP+ [endoplasmic reticulum] | several | - | - | -
HMR_6441No3: (No3) | 9.10747e-06 prot_Q08477 [extracellular] + pmet_HMR_6441 [cytosol] => 13-hydroxy-gamma-tocotrienol [cytosol] + H2O [cytosol] + NADP+ [cytosol] | several | - | - | -
HMR_6442No3: (No3) | 9.10747e-06 prot_Q08477 [extracellular] + pmet_HMR_6442 [endoplasmic reticulum] => 13-hydroxy-gamma-tocotrienol [endoplasmic reticulum] + H2O [endoplasmic reticulum] + NADP+ [endoplasmic reticulum] | several | - | - | -
HMR_6443No3: (No3) | 9.10747e-06 prot_Q08477 [extracellular] + pmet_HMR_6443 [cytosol] => 13-carboxy-gamma-tocotrienol [cytosol] + H+ [cytosol] + H2O [cytosol] + NADP+ [cytosol] | several | - | - | -
HMR_6444No3: (No3) | 9.10747e-06 prot_Q08477 [extracellular] + pmet_HMR_6444 [endoplasmic reticulum] => 13-carboxy-gamma-tocotrienol [endoplasmic reticulum] + H+ [endoplasmic reticulum] + H2O [endoplasmic reticulum] + NADP+ [endoplasmic reticulum] | several | - | - | -
HMR_6464No3: (No3) | 9.10747e-06 prot_Q08477 [extracellular] + pmet_HMR_6464 [cytosol] => 13-hydroxy-gamma-tocopherol [cytosol] + H2O [cytosol] + NADP+ [cytosol] | several | - | - | -
HMR_6465No3: (No3) | 9.10747e-06 prot_Q08477 [extracellular] + pmet_HMR_6465 [endoplasmic reticulum] => 13-hydroxy-gamma-tocopherol [endoplasmic reticulum] + H2O [endoplasmic reticulum] + NADP+ [endoplasmic reticulum] | several | - | - | -
HMR_6466No3: (No3) | 9.10747e-06 prot_Q08477 [extracellular] + pmet_HMR_6466 [cytosol] => 13-carboxy-gamma-tocopherol [cytosol] + H+ [cytosol] + H2O [cytosol] + NADP+ [cytosol] | several | - | - | -
HMR_6467No3: (No3) | 9.10747e-06 prot_Q08477 [extracellular] + pmet_HMR_6467 [endoplasmic reticulum] => 13-carboxy-gamma-tocopherol [endoplasmic reticulum] + H+ [endoplasmic reticulum] + H2O [endoplasmic reticulum] + NADP+ [endoplasmic reticulum] | several | - | - | -
HMR_6476No3: (No3) | 9.10747e-06 prot_Q08477 [extracellular] + pmet_HMR_6476 [cytosol] => 13-hydroxy-alpha-tocopherol [cytosol] + H2O [cytosol] + NADP+ [cytosol] | several | - | - | -
HMR_6477No3: (No3) | 9.10747e-06 prot_Q08477 [extracellular] + pmet_HMR_6477 [endoplasmic reticulum] => 13-hydroxy-alpha-tocopherol [endoplasmic reticulum] + H2O [endoplasmic reticulum] + NADP+ [endoplasmic reticulum] | several | - | - | -
HMR_6478No3: (No3) | 9.10747e-06 prot_Q08477 [extracellular] + pmet_HMR_6478 [cytosol] => 13-carboxy-alpha-tocopherol [cytosol] + H+ [cytosol] + H2O [cytosol] + NADP+ [cytosol] | several | - | - | -
HMR_6479No3: (No3) | 9.10747e-06 prot_Q08477 [extracellular] + pmet_HMR_6479 [endoplasmic reticulum] => 13-carboxy-alpha-tocopherol [endoplasmic reticulum] + H+ [endoplasmic reticulum] + H2O [endoplasmic reticulum] + NADP+ [endoplasmic reticulum] | several | - | - | -
draw_prot_Q08499 | 91.1143 prot_pool [peroxisome] => prot_Q08499 [extracellular] | several | - | PDE4D [unknown_497] | -
HMR_4014No3: (No3) | pmet_HMR_4014 [cytosol] + 4.14594e-05 prot_Q08499 [extracellular] => AMP [cytosol] | several | - | - | -
HMR_4048No3: (No3) | 0.000233427 prot_Q08499 [extracellular] + pmet_HMR_4048 [cytosol] => GMP [cytosol] | several | - | - | -
HMR_8083No3: (No3) | 0.000233427 prot_Q08499 [extracellular] + pmet_HMR_8083 [nucleus] => GMP [nucleus] | several | - | - | -
HMR_8085No3: (No3) | 0.000233427 prot_Q08499 [extracellular] + pmet_HMR_8085 [Golgi apparatus] => GMP [Golgi apparatus] | several | - | - | -
HMR_8087No3: (No3) | 4.14594e-05 prot_Q08499 [extracellular] + pmet_HMR_8087 [Golgi apparatus] => AMP [Golgi apparatus] | several | - | - | -
draw_prot_Q08AH3 | 64.2227 prot_pool [peroxisome] => prot_Q08AH3 [extracellular] | several | - | ACSM2A | -
HMR_0156No3: (No3) | pmet_HMR_0156 [cytosol] + 4.59137e-06 prot_Q08AH3 [extracellular] => ATP [cytosol] + butyrate [cytosol] + CoA [cytosol] | several | - | - | -
HMR_0165No3: (No3) | 4.59137e-06 prot_Q08AH3 [extracellular] + pmet_HMR_0165 [cytosol] => ATP [cytosol] + CoA [cytosol] + valeric acid [cytosol] | several | - | - | -
HMR_0168No3: (No3) | 4.59137e-06 prot_Q08AH3 [extracellular] + pmet_HMR_0168 [cytosol] => ATP [cytosol] + CoA [cytosol] + hexanoic acid [cytosol] | several | - | - | -
HMR_0171No3: (No3) | 4.59137e-06 prot_Q08AH3 [extracellular] + pmet_HMR_0171 [cytosol] => ATP [cytosol] + CoA [cytosol] + heptylic acid [cytosol] | several | - | - | -
HMR_0174No3: (No3) | 4.59137e-06 prot_Q08AH3 [extracellular] + pmet_HMR_0174 [cytosol] => ATP [cytosol] + CoA [cytosol] + octanoic acid [cytosol] | several | - | - | -
HMR_0177No3: (No3) | 4.59137e-06 prot_Q08AH3 [extracellular] + pmet_HMR_0177 [cytosol] => ATP [cytosol] + CoA [cytosol] + nonanoic acid [cytosol] | several | - | - | -
HMR_0180No3: (No3) | 4.59137e-06 prot_Q08AH3 [extracellular] + pmet_HMR_0180 [cytosol] => ATP [cytosol] + CoA [cytosol] + decanoic acid [cytosol] | several | - | - | -
HMR_0184No3: (No3) | 4.59137e-06 prot_Q08AH3 [extracellular] + pmet_HMR_0184 [cytosol] => ATP [cytosol] + CoA [cytosol] + undecylic acid [cytosol] | several | - | - | -
HMR_0156_REVNo3: (reversible) (No3) | 4.59137e-06 prot_Q08AH3 [extracellular] + pmet_HMR_0156_REV [cytosol] => AMP [cytosol] + butyryl-CoA [cytosol] + PPi [cytosol] | several | - | - | -
HMR_0165_REVNo3: (reversible) (No3) | 4.59137e-06 prot_Q08AH3 [extracellular] + pmet_HMR_0165_REV [cytosol] => AMP [cytosol] + pentanoyl-CoA [cytosol] + PPi [cytosol] | several | - | - | -
HMR_0168_REVNo3: (reversible) (No3) | 4.59137e-06 prot_Q08AH3 [extracellular] + pmet_HMR_0168_REV [cytosol] => AMP [cytosol] + hexanoyl-CoA [cytosol] + PPi [cytosol] | several | - | - | -
HMR_0171_REVNo3: (reversible) (No3) | 4.59137e-06 prot_Q08AH3 [extracellular] + pmet_HMR_0171_REV [cytosol] => AMP [cytosol] + heptanoyl-CoA [cytosol] + PPi [cytosol] | several | - | - | -
HMR_0174_REVNo3: (reversible) (No3) | 4.59137e-06 prot_Q08AH3 [extracellular] + pmet_HMR_0174_REV [cytosol] => AMP [cytosol] + octanoyl-CoA [cytosol] + PPi [cytosol] | several | - | - | -
HMR_0177_REVNo3: (reversible) (No3) | 4.59137e-06 prot_Q08AH3 [extracellular] + pmet_HMR_0177_REV [cytosol] => AMP [cytosol] + nonanoyl-CoA [cytosol] + PPi [cytosol] | several | - | - | -
HMR_0180_REVNo3: (reversible) (No3) | 4.59137e-06 prot_Q08AH3 [extracellular] + pmet_HMR_0180_REV [cytosol] => AMP [cytosol] + decanoyl-CoA [cytosol] + PPi [cytosol] | several | - | - | -
HMR_0184_REVNo3: (reversible) (No3) | 4.59137e-06 prot_Q08AH3 [extracellular] + pmet_HMR_0184_REV [cytosol] => AMP [cytosol] + PPi [cytosol] + undecanoyl-CoA [cytosol] | several | - | - | -
draw_prot_Q09013 | 69.3847 prot_pool [peroxisome] => prot_Q09013 [extracellular] | several | - | DMPK [unknown_498] | -
HMR_9577No70: (No70) | pmet_HMR_9577 [cytosol] + 1.73611 prot_Q09013 [extracellular] => ADP [cytosol] + phosphoprotein [cytosol] | several | - | - | -
draw_prot_Q09328 | 84.5418 prot_pool [peroxisome] => prot_Q09328 [extracellular] | several | - | MGAT5 | -
HMR_7328No1: (No1) | G00020 [Golgi apparatus] + UDP-N-acetylglucosamine [Golgi apparatus] + 1.37741e-06 prot_Q09328 [extracellular] => G00021 [Golgi apparatus] + UDP [Golgi apparatus] | several | - | - | -
HMR_8694No1: (No1) | n3m2masn [Golgi apparatus] + UDP-N-acetylglucosamine [Golgi apparatus] + 1.37741e-06 prot_Q09328 [extracellular] => n4m2masn [Golgi apparatus] + UDP [Golgi apparatus] | several | - | - | -
draw_prot_Q0VAA5 | 34.777 prot_pool [peroxisome] => prot_Q0VAA5 [extracellular] | several | - | PLCXD2 | -
HMR_0663No7: (No7) | pmet_HMR_0663 [cytosol] + 3.20513e-07 prot_Q0VAA5 [extracellular] => 1,2-diacylglycerol-LD-PI pool [cytosol] + inositol-1-phosphate [cytosol] | several | - | - | -
HMR_6559No7: (No7) | 3.20513e-07 prot_Q0VAA5 [extracellular] + pmet_HMR_6559 [cytosol] => 1,2-diacylglycerol-LD-TAG pool [cytosol] + D-myo-inositol-1,4,5-trisphosphate [cytosol] | several | - | - | -
HMR_8822No7: (No7) | 3.20513e-07 prot_Q0VAA5 [extracellular] + pmet_HMR_8822 [cytosol] => 1,2-diacylglycerol-LD-TAG pool [cytosol] + 1D-myo-inositol-1,4-bisphosphate [cytosol] | several | - | - | -
HMR_8832No7: (No7) | 3.20513e-07 prot_Q0VAA5 [extracellular] + pmet_HMR_8832 [cytosol] => 1,2-diacylglycerol-LD-TAG pool [cytosol] + inositol-1-phosphate [cytosol] | several | - | - | -
draw_prot_Q10469 | 51.5498 prot_pool [peroxisome] => prot_Q10469 [extracellular] | several | - | MGAT2 | -
draw_prot_Q10471 | 64.7322 prot_pool [peroxisome] => prot_Q10471 [extracellular] | several | - | GALNT2 [unknown_499] | -
HMR_7436No2: (No2) | pmet_HMR_7436 [Golgi apparatus] + 8.00512e-05 prot_Q10471 [extracellular] => Tn-antigen [Golgi apparatus] + UDP [Golgi apparatus] | several | - | - | -
HMR_7174No1: (No1) | Tn-antigen [Golgi apparatus] + UDP-N-acetylglucosamine [Golgi apparatus] + 3.97393 prot_Q6ZMB0 [extracellular] => core 3 [Golgi apparatus] + UDP [Golgi apparatus] | several | - | - | -
draw_prot_Q10472 | 64.2183 prot_pool [peroxisome] => prot_Q10472 [extracellular] | several | - | GALNT1 [unknown_500] | -
HMR_7436No1: (No1) | pmet_HMR_7436 [Golgi apparatus] + 8.00512e-05 prot_Q10472 [extracellular] => Tn-antigen [Golgi apparatus] + UDP [Golgi apparatus] | several | - | - | -
draw_prot_Q10713 | 58.2524 prot_pool [peroxisome] => prot_Q10713 [extracellular] | several | - | PMPCA | -